De Novo Triacylglycerol Biosynthesis TG(10:0/10:0/i-15:0) (SMP0101248, PW102288)

Organism: Mus musculus
Category: Metabolite Pathway / Metabolic
Propagated by homology from SMP0031709

Summary:
A triglyceride (TG, triacylglycerol, TAG, or triacylglyceride) is an ester derived from glycerol and three fatty acids. Triglycerides are the main constituents of body fat in humans and other animals, as well as vegetable fat. They are also present in the blood to enable the bidirectional transference of adipose fat and blood glucose from the liver, and are a major component of human skin oils (Wikipedia). De novo biosynthesis of triglycerides is also known as the phosphatidic acid pathway, and it is mainly associated with the liver and adipose tissue. All membrane-localized enzymes are coloured dark green in the image. First, dihydroxyacetone phosphate (or glycerone phosphate) from glycolysis is used by the cytosolic enzyme glycerol-3-phosphate dehydrogenase [NAD(+)] to synthesize sn-glycerol 3-phosphate. Second, the mitochondrial outer membrane enzyme glycerol-3-phosphate acyltransferase esterifies an acyl-group to the sn-1 position of sn-glycerol 3-phosphate to form 1-acyl-sn-glycerol 3-phosphate (lysophosphatidic acid or LPA). The next three steps are localized to the endoplasmic reticulum membrane. The enzyme 1-acyl-sn-glycerol-3-phosphate acyltransferase converts LPA into phosphatidic acid (1,2-diacyl-sn-glycerol 3-phosphate) by esterifying an acyl-group to the sn-2 position of the glycerol backbone. Next, magnesium-dependent phosphatidate phosphatase catalyzes the conversion of phosphatidic acid into diacylglycerol. Last, the enzyme diacylglycerol O-acyltransferase synthesizes triacylglycerol from diacylglycerol and a fatty acyl-CoA.

Steps:
1. NADH + Dihydroxyacetone phosphate + Hydrogen Ion => NAD + Glycerol 3-phosphate; catalyst: Glycerol-3-phosphate dehydrogenase [NAD(+)], cytoplasmic (Gpd1)
2. Decanoyl-CoA + Glycerol 3-phosphate => Coenzyme A + LPA(10:0/0:0); catalyst: Glycerol-3-phosphate acyltransferase 1, mitochondrial (Gpam)
3. Transport: LPA(10:0/0:0) [Mitochondrial Outer Membrane] => LPA(10:0/0:0) [Endoplasmic Reticulum Membrane]
4. LPA(10:0/0:0) + Decanoyl-CoA => Coenzyme A + PA(10:0/10:0); catalyst: 1-acyl-sn-glycerol-3-phosphate acyltransferase beta (Agpat2)
5. Water + PA(10:0/10:0) => DG(10:0/10:0/0:0) + Phosphate; catalyst: Phosphatidate phosphatase LPIN1 (Lpin1)
6. DG(10:0/10:0/0:0) + Isopentadecanoyl-CoA => Coenzyme A + TG(10:0/10:0/i-15:0); catalyst: Diacylglycerol O-acyltransferase 1 (Dgat1)

Linked pathways:
Glycolysis via Dihydroxyacetone phosphate

Proteins:
Diacylglycerol O-acyltransferase 1 (Dgat1, Q9Z2A7); Glycerol-3-phosphate acyltransferase 1, mitochondrial (Gpam, Q61586); Phosphatidate phosphatase LPIN1 (Lpin1, Q91ZP3); 1-acyl-sn-glycerol-3-phosphate acyltransferase beta (Agpat2, Q8K3K7); Glycerol-3-phosphate dehydrogenase [NAD(+)], cytoplasmic (Gpd1, P13707)

Metabolites:
Coenzyme A; DG(10:0/10:0/0:0); Decanoyl-CoA; Dihydroxyacetone phosphate; Glycerol 3-phosphate; Hydrogen Ion; Isopentadecanoyl-CoA; LPA(10:0/0:0); NAD; NADH; PA(10:0/10:0); Phosphate; TG(10:0/10:0/i-15:0); Water

References:
PMID 8944226, PMID 3027100, PMID 3755721, PMID 3015943, PMID 11792863, PMID 11138012, PMID 16141072